Methionine Metabolism in Pseudomonas putida KT2440
Subsystem of m9-EX_glc_e7.44-controlContext_Model (extrevaro/e-merlin), a genome-scale metabolic model of Pseudomonas putida KT2440. It holds 13 reactions and 18 genes.
The model file names no subsystems; reactions are grouped by the subsystem or pathway that their identifiers have in BiGG, VMH, KEGG or MetaCyc, so a group may be only a fragment of its pathway.

- Acetyl-CoA + L-Homoserine <=> O Acetyl L homoserine C6H11NO4 + CoA in the cytosol. Homoserine O trans acetylase (EC 2.3.1.31), encoded by PP_5097 and PP_5098.
- O Acetyl L homoserine C6H11NO4 + Hydrogen sulfide => Acetate + H+ + L-Homocysteine in the cytosol. O acetylhomoserine  thiol  lyase (EC 2.5.1.49), encoded by PP_2001 or PP_2528.
- L-Homocysteine + L-Serine => L-Cystathionine + H2O in the cytosol. Cystathionine beta synthase (EC 4.2.1.22), encoded by PP_0658.
- L-Cystathionine + H2O => 2-Oxobutanoate + L-Cysteine + Ammonium in the cytosol. Cystathionine g lyase (EC 4.4.1.1), encoded by PP_0659 or PP_4594.
- L-Cysteine + O-Succinyl-L-homoserine => L-Cystathionine + H+ + Succinate in the cytosol. O-succinylhomoserine lyase (L-cysteine) (EC 2.5.1.48), encoded by PP_0659 or PP_4594.
- 5-Methyltetrahydrofolate + L-Homocysteine => H+ + L-Methionine + 5,6,7,8-Tetrahydrofolate in the cytosol. Methionine synthase (EC 2.1.1.13), encoded by PP_2375 or PP_2698.
- ATP C10H12N5O13P3 + H2O + L-Methionine => S-Adenosyl-L-methionine + Phosphate + Diphosphate in the cytosol. Methionine adenosyltransferase (EC 2.5.1.6), encoded by PP_4967.
- H2O + L-Methionine => 2-Oxobutanoate + Methanethiol CH4S + Ammonium in the cytosol. Methionine g lyase (EC 4.4.1.11), encoded by PP_1308.
- Acetyl-CoA + L-Methionine <=> CoA + H+ + N-Acetylmethionine in the cytosol. L-amino acid N-acyltransferase, encoded by PP_4846.
- S-Adenosyl-L-homocysteine + H2O <=> Adenosine + L-Homocysteine in the cytosol. Adenosylhomocysteinase (EC 3.3.1.1), encoded by PP_4976.
- L-Methionine Sulfoxide + Reduced thioredoxin => H2O + L-Methionine + Oxidized thioredoxin in the cytosol. L-methionine-S-oxide reductase (EC 1.8.4.13, 1.8.4.14), encoded by (PP_0336 and PP_0510) or (PP_0336 and PP_5069) or (PP_0336 and PP_5215) or (PP_0510 and PP_1877) or (PP_1877 and PP_5069) or (PP_1877 and PP_5215).
- L-methionine-R-sulfoxide + Reduced thioredoxin => H2O + L-Methionine + Oxidized thioredoxin in the cytosol. L-methionine-R-sulfoxide reductase (EC 1.8.4.14), encoded by (PP_0336 and PP_0510) or (PP_0336 and PP_5069) or (PP_0336 and PP_5215) or (PP_0510 and PP_1877) or (PP_1877 and PP_5069) or (PP_1877 and PP_5215).
- Hydrogen sulfide + O-Succinyl-L-homoserine => H+ + L-Homocysteine + Succinate in the cytosol. O-succinylhomoserine lyase (H2S) (EC 2.5.1.-, 2.5.1.48), encoded by PP_2528.

Genes: PP_0659, PP_4594, PP_0658, PP_5097, PP_5098, PP_4967, PP_1308, PP_2375, PP_2698, PP_0336, PP_0510, PP_5069, PP_5215, PP_1877, PP_2528, PP_4846, PP_4976, PP_2001